One subsystem of EMBL GEMs Syntrophus aciditrophicus SB, a genome-scale metabolic model of Syntrophus aciditrophicus SB: 5 reactions.
The model file names no subsystems; reactions are grouped by the subsystem or pathway that their identifiers have in BiGG, VMH, KEGG or MetaCyc, so a group may be only a fragment of its pathway.

- ATP + 9 CoA + 7 FAD + 8 H2O + 8 NAD+ + Octadecenoate (n-C18:1) -> 9 Acetyl-CoA + AMP + 7 FADH2 + 8 H+ + 8 NADH + Diphosphate in the cytosol. FAO10, no gene assigned.
- ATP + 8 CoA + 6 FAD + 7 H2O + Hexadecenoate (n-C16:1) + 7 NAD+ -> 8 Acetyl-CoA + AMP + 6 FADH2 + 7 H+ + 7 NADH + Diphosphate in the cytosol. FAO11, no gene assigned.
- H2O + Phosphatidylethanolamine (dihexadecanoyl, n-C16:0) -> 2-Acyl-sn-glycero-3-phosphoethanolamine (n-C16:0) + H+ + Hexadecanoate (n-C16:0) in the cytosol. PLIPA1E160 (EC 3.1.1.32), no gene assigned.
- H2O + Phosphatidylethanolamine (dioctadecanoyl, n-C18:0) -> 2-Acyl-sn-glycero-3-phosphoethanolamine (n-C18:0) + H+ + Octadecanoate (n-C18:0) in the cytosol. PLIPA1E180 (EC 3.1.1.32), no gene assigned.
- ATP + 9 CoA + 8 FAD + 8 H2O + 8 NAD+ + Octadecanoate (n-C18:0) -> 9 Acetyl-CoA + AMP + 8 FADH2 + 8 H+ + 8 NADH + Diphosphate in the cytosol. Fatty acid oxidation (octadecanoate), no gene assigned.

Subsystem: Fatty Acid Metabolism